Pathway: Fatty acid metabolism - Desulfomonile tiedjei
KEGG pathway dti01212
Organism: Desulfomonile tiedjei (Prokaryotes > Bacteria > Thermodesulfobacteriota > Desulfomonile)
The steps and any description are KEGG's general ones. This genome's genes are matched to them by orthology.
Class: Pathway map

## beta-Oxidation (module M00087, complete in this genome)
1) Palmitoyl-CoA => trans-Hexadec-2-enoyl-CoA. Palmitoyl-CoA + FAD <=> trans-Hexadec-2-enoyl-CoA + FADH2 (R01279, EC 1.3.8.7). Catalysed by acyl-CoA dehydrogenase: Desti_1576, Desti_1636.
2) trans-Hexadec-2-enoyl-CoA <=> (S)-3-Hydroxyhexadecanoyl-CoA. (S)-3-Hydroxyhexadecanoyl-CoA <=> trans-Hexadec-2-enoyl-CoA + H2O (R04738, EC 4.2.1.17). Catalysed by 3-hydroxyacyl-CoA dehydrogenase / enoyl-CoA hydratase / 3-hydroxybutyryl-CoA epimerase: Desti_1578.
3) (S)-3-Hydroxyhexadecanoyl-CoA <=> 3-Oxopalmitoyl-CoA. (S)-3-Hydroxyhexadecanoyl-CoA + NAD+ <=> 3-Oxopalmitoyl-CoA + NADH + H+ (R04737, EC 1.1.1.35). Catalysed by 3-hydroxyacyl-CoA dehydrogenase / enoyl-CoA hydratase / 3-hydroxybutyryl-CoA epimerase: Desti_1578; 3-hydroxyacyl-CoA dehydrogenase: Desti_2137.
4) 3-Oxopalmitoyl-CoA <=> Tetradecanoyl-CoA + Acetyl-CoA. Tetradecanoyl-CoA + Acetyl-CoA <=> CoA + 3-Oxopalmitoyl-CoA (R03991, EC 2.3.1.16). Catalysed by acetyl-CoA acyltransferase: Desti_0190, Desti_2138, Desti_2953.
5) Tetradecanoyl-CoA => trans-Tetradec-2-enoyl-CoA. Tetradecanoyl-CoA + FAD <=> trans-Tetradec-2-enoyl-CoA + FADH2 (R03990, EC 1.3.8.7). Catalysed by acyl-CoA dehydrogenase: Desti_1576, Desti_1636.
6) trans-Tetradec-2-enoyl-CoA <=> (S)-3-Hydroxytetradecanoyl-CoA. (S)-3-Hydroxytetradecanoyl-CoA <=> trans-Tetradec-2-enoyl-CoA + H2O (R04740, EC 4.2.1.17). Catalysed by 3-hydroxyacyl-CoA dehydrogenase / enoyl-CoA hydratase / 3-hydroxybutyryl-CoA epimerase: Desti_1578.
7) (S)-3-Hydroxytetradecanoyl-CoA <=> 3-Oxotetradecanoyl-CoA. (S)-3-Hydroxytetradecanoyl-CoA + NAD+ <=> 3-Oxotetradecanoyl-CoA + NADH (R04739, EC 1.1.1.35). Catalysed by 3-hydroxyacyl-CoA dehydrogenase / enoyl-CoA hydratase / 3-hydroxybutyryl-CoA epimerase: Desti_1578; 3-hydroxyacyl-CoA dehydrogenase: Desti_2137.
8) 3-Oxotetradecanoyl-CoA <=> Lauroyl-CoA + Acetyl-CoA. Lauroyl-CoA + Acetyl-CoA <=> CoA + 3-Oxotetradecanoyl-CoA (R03858, EC 2.3.1.16). Catalysed by acetyl-CoA acyltransferase: Desti_0190, Desti_2138, Desti_2953.
9) Lauroyl-CoA => 2-trans-Dodecenoyl-CoA. Lauroyl-CoA + FAD <=> 2-trans-Dodecenoyl-CoA + FADH2 (R03857, EC 1.3.8.7). Catalysed by acyl-CoA dehydrogenase: Desti_1576, Desti_1636.
10) 2-trans-Dodecenoyl-CoA <=> (S)-3-Hydroxydodecanoyl-CoA. (S)-3-Hydroxydodecanoyl-CoA <=> 2-trans-Dodecenoyl-CoA + H2O (R04170, EC 4.2.1.17). Catalysed by 3-hydroxyacyl-CoA dehydrogenase / enoyl-CoA hydratase / 3-hydroxybutyryl-CoA epimerase: Desti_1578.
11) (S)-3-Hydroxydodecanoyl-CoA <=> 3-Oxododecanoyl-CoA. (S)-3-Hydroxydodecanoyl-CoA + NAD+ <=> 3-Oxododecanoyl-CoA + NADH + H+ (R04741, EC 1.1.1.35). Catalysed by 3-hydroxyacyl-CoA dehydrogenase / enoyl-CoA hydratase / 3-hydroxybutyryl-CoA epimerase: Desti_1578; 3-hydroxyacyl-CoA dehydrogenase: Desti_2137.
12) 3-Oxododecanoyl-CoA <=> Decanoyl-CoA + Acetyl-CoA. Decanoyl-CoA + Acetyl-CoA <=> CoA + 3-Oxododecanoyl-CoA (R04742, EC 2.3.1.16). Catalysed by acetyl-CoA acyltransferase: Desti_0190, Desti_2138, Desti_2953.
13) Decanoyl-CoA => trans-Dec-2-enoyl-CoA. Decanoyl-CoA + FAD <=> trans-Dec-2-enoyl-CoA + FADH2 (R04754, EC 1.3.8.7). Catalysed by acyl-CoA dehydrogenase: Desti_1576, Desti_1636.
14) trans-Dec-2-enoyl-CoA <=> (S)-Hydroxydecanoyl-CoA. (S)-Hydroxydecanoyl-CoA <=> trans-Dec-2-enoyl-CoA + H2O (R04744, EC 4.2.1.17). Catalysed by 3-hydroxyacyl-CoA dehydrogenase / enoyl-CoA hydratase / 3-hydroxybutyryl-CoA epimerase: Desti_1578.
15) (S)-Hydroxydecanoyl-CoA <=> 3-Oxodecanoyl-CoA. (S)-Hydroxydecanoyl-CoA + NAD+ <=> 3-Oxodecanoyl-CoA + NADH + H+ (R04743, EC 1.1.1.35). Catalysed by 3-hydroxyacyl-CoA dehydrogenase: Desti_2137.
16) 3-Oxodecanoyl-CoA <=> Octanoyl-CoA + Acetyl-CoA. Octanoyl-CoA + Acetyl-CoA <=> CoA + 3-Oxodecanoyl-CoA (R03778, EC 2.3.1.16). Catalysed by acetyl-CoA acyltransferase: Desti_0190, Desti_2138, Desti_2953.
17) Octanoyl-CoA => trans-Oct-2-enoyl-CoA. Octanoyl-CoA + FAD <=> trans-Oct-2-enoyl-CoA + FADH2 (R03777, EC 1.3.8.7). Catalysed by acyl-CoA dehydrogenase: Desti_1576, Desti_1636.
18) trans-Oct-2-enoyl-CoA <=> (S)-3-Hydroxyoctanoyl-CoA. (S)-3-Hydroxyoctanoyl-CoA <=> trans-Oct-2-enoyl-CoA + H2O (R04746, EC 4.2.1.17). Catalysed by 3-hydroxyacyl-CoA dehydrogenase / enoyl-CoA hydratase / 3-hydroxybutyryl-CoA epimerase: Desti_1578.
19) (S)-3-Hydroxyoctanoyl-CoA <=> 3-Oxooctanoyl-CoA. (S)-3-Hydroxyoctanoyl-CoA + NAD+ <=> 3-Oxooctanoyl-CoA + NADH + H+ (R04745, EC 1.1.1.35). Catalysed by 3-hydroxyacyl-CoA dehydrogenase / enoyl-CoA hydratase / 3-hydroxybutyryl-CoA epimerase: Desti_1578; 3-hydroxyacyl-CoA dehydrogenase: Desti_2137.
20) 3-Oxooctanoyl-CoA <=> Hexanoyl-CoA + Acetyl-CoA. Hexanoyl-CoA + Acetyl-CoA <=> CoA + 3-Oxooctanoyl-CoA (R04747, EC 2.3.1.16). Catalysed by acetyl-CoA acyltransferase: Desti_0190, Desti_2138, Desti_2953.
21) Hexanoyl-CoA => trans-Hex-2-enoyl-CoA. Hexanoyl-CoA + FAD <=> trans-Hex-2-enoyl-CoA + FADH2 (R04751, EC 1.3.8.7). Catalysed by acyl-CoA dehydrogenase: Desti_1576, Desti_1636.
22) trans-Hex-2-enoyl-CoA <=> (S)-Hydroxyhexanoyl-CoA. (S)-Hydroxyhexanoyl-CoA <=> trans-Hex-2-enoyl-CoA + H2O (R04749, EC 4.2.1.17). Catalysed by 3-hydroxyacyl-CoA dehydrogenase / enoyl-CoA hydratase / 3-hydroxybutyryl-CoA epimerase: Desti_1578.
23) (S)-Hydroxyhexanoyl-CoA <=> 3-Oxohexanoyl-CoA. (S)-Hydroxyhexanoyl-CoA + NAD+ <=> 3-Oxohexanoyl-CoA + NADH + H+ (R04748, EC 1.1.1.35). Catalysed by 3-hydroxyacyl-CoA dehydrogenase / enoyl-CoA hydratase / 3-hydroxybutyryl-CoA epimerase: Desti_1578; 3-hydroxyacyl-CoA dehydrogenase: Desti_2137.
24) 3-Oxohexanoyl-CoA <=> Butanoyl-CoA + Acetyl-CoA. Acetyl-CoA + Butanoyl-CoA <=> CoA + 3-Oxohexanoyl-CoA (R01177, EC 2.3.1.16, 2.3.1.9). Catalysed by acetyl-CoA C-acetyltransferase: Desti_0807, Desti_1371, Desti_1477, Desti_1579, Desti_1637, Desti_1764, Desti_2159, Desti_2250, Desti_2452, Desti_3732, Desti_5039, Desti_5425, Desti_5426, Desti_5428; acetyl-CoA acyltransferase: Desti_0190, Desti_2138, Desti_2953.
25) Butanoyl-CoA <=> Crotonoyl-CoA. Butanoyl-CoA + FAD <=> FADH2 + Crotonoyl-CoA (R01175, EC 1.3.8.7). Catalysed by acyl-CoA dehydrogenase: Desti_1576, Desti_1636.
26) Crotonoyl-CoA <=> (S)-3-Hydroxybutanoyl-CoA. (S)-3-Hydroxybutanoyl-CoA <=> Crotonoyl-CoA + H2O (R03026, EC 4.2.1.17). Catalysed by 3-hydroxyacyl-CoA dehydrogenase / enoyl-CoA hydratase / 3-hydroxybutyryl-CoA epimerase: Desti_1578.
27) (S)-3-Hydroxybutanoyl-CoA <=> Acetoacetyl-CoA. (S)-3-Hydroxybutanoyl-CoA + NAD+ <=> Acetoacetyl-CoA + NADH + H+ (R01975, EC 1.1.1.35). Catalysed by 3-hydroxyacyl-CoA dehydrogenase / enoyl-CoA hydratase / 3-hydroxybutyryl-CoA epimerase: Desti_1578; 3-hydroxyacyl-CoA dehydrogenase: Desti_2137.
28) Acetoacetyl-CoA <=> Acetyl-CoA. 2 Acetyl-CoA <=> CoA + Acetoacetyl-CoA (R00238, EC 2.3.1.16, 2.3.1.9). Catalysed by acetyl-CoA C-acetyltransferase: Desti_0807, Desti_1371, Desti_1477, Desti_1579, Desti_1637, Desti_1764, Desti_2159, Desti_2250, Desti_2452, Desti_3732, Desti_5039, Desti_5425, Desti_5426, Desti_5428; acetyl-CoA acyltransferase: Desti_0190, Desti_2138, Desti_2953.

## Further reactions
- Acetyl-[acyl-carrier protein] + Malonyl-[acyl-carrier protein] => Acetoacetyl-[acp]. Acetyl-[acyl-carrier protein] + Malonyl-[acyl-carrier protein] <=> Acetoacetyl-[acp] + CO2 + Acyl-carrier protein (R04355, EC 2.3.1.179). Catalysed by 3-oxoacyl-[acyl-carrier-protein] synthase II: Desti_1038.
- Acetoacetyl-[acp] => (3R)-3-Hydroxybutanoyl-[acyl-carrier protein]. (3R)-3-Hydroxybutanoyl-[acyl-carrier protein] + NADP+ <=> Acetoacetyl-[acp] + NADPH + H+ (R04533, EC 1.1.1.100). Catalysed by 3-oxoacyl-[acyl-carrier protein] reductase: Desti_0759, Desti_1036, Desti_2825, Desti_3101.
- But-2-enoyl-[acyl-carrier protein] => Butyryl-[acp]. Butyryl-[acp] + NAD+ <=> But-2-enoyl-[acyl-carrier protein] + NADH + H+ (R04429, EC 1.3.1.9). Catalysed by enoyl-[acyl-carrier protein] reductase I: Desti_5204.
- But-2-enoyl-[acyl-carrier protein] => Butyryl-[acp]. Butyryl-[acp] + NADP+ <=> But-2-enoyl-[acyl-carrier protein] + NADPH + H+ (R04430, EC 1.3.1.10). Catalysed by enoyl-[acyl-carrier protein] reductase I: Desti_5204.
- Butyryl-[acp] + Malonyl-[acyl-carrier protein] => 3-Oxohexanoyl-[acp]. Butyryl-[acp] + Malonyl-[acyl-carrier protein] <=> 3-Oxohexanoyl-[acp] + CO2 + Acyl-carrier protein (R04952, EC 2.3.1.179). Catalysed by 3-oxoacyl-[acyl-carrier-protein] synthase II: Desti_1038.
- 3-Oxohexanoyl-[acp] => (3R)-3-Hydroxyhexanoyl-[acyl-carrier protein]. (3R)-3-Hydroxyhexanoyl-[acyl-carrier protein] + NADP+ <=> 3-Oxohexanoyl-[acp] + NADPH + H+ (R04953, EC 1.1.1.100). Catalysed by 3-oxoacyl-[acyl-carrier protein] reductase: Desti_0759, Desti_1036, Desti_2825, Desti_3101.
- trans-Hex-2-enoyl-[acp] => Hexanoyl-[acp]. Hexanoyl-[acp] + NAD+ <=> trans-Hex-2-enoyl-[acp] + NADH + H+ (R04955, EC 1.3.1.9). Catalysed by enoyl-[acyl-carrier protein] reductase I: Desti_5204.
- trans-Hex-2-enoyl-[acp] => Hexanoyl-[acp]. Hexanoyl-[acp] + NADP+ <=> trans-Hex-2-enoyl-[acp] + NADPH + H+ (R04956, EC 1.3.1.10). Catalysed by enoyl-[acyl-carrier protein] reductase I: Desti_5204.
- Hexanoyl-[acp] + Malonyl-[acyl-carrier protein] => 3-Oxooctanoyl-[acp]. Hexanoyl-[acp] + Malonyl-[acyl-carrier protein] <=> 3-Oxooctanoyl-[acp] + CO2 + Acyl-carrier protein (R04957, EC 2.3.1.179). Catalysed by 3-oxoacyl-[acyl-carrier-protein] synthase II: Desti_1038.
- 3-Oxooctanoyl-[acp] => (3R)-3-Hydroxyoctanoyl-[acyl-carrier protein]. (3R)-3-Hydroxyoctanoyl-[acyl-carrier protein] + NADP+ <=> 3-Oxooctanoyl-[acp] + NADPH + H+ (R04536, EC 1.1.1.100). Catalysed by 3-oxoacyl-[acyl-carrier protein] reductase: Desti_0759, Desti_1036, Desti_2825, Desti_3101.
- trans-Oct-2-enoyl-[acp] => Octanoyl-[acp]. Octanoyl-[acp] + NAD+ <=> trans-Oct-2-enoyl-[acp] + NADH + H+ (R04958, EC 1.3.1.9). Catalysed by enoyl-[acyl-carrier protein] reductase I: Desti_5204.
- trans-Oct-2-enoyl-[acp] => Octanoyl-[acp]. Octanoyl-[acp] + NADP+ <=> trans-Oct-2-enoyl-[acp] + NADPH + H+ (R04959, EC 1.3.1.10). Catalysed by enoyl-[acyl-carrier protein] reductase I: Desti_5204.
- Octanoyl-[acp] + Malonyl-[acyl-carrier protein] => 3-Oxodecanoyl-[acp]. Octanoyl-[acp] + Malonyl-[acyl-carrier protein] <=> 3-Oxodecanoyl-[acp] + CO2 + Acyl-carrier protein (R04960, EC 2.3.1.179). Catalysed by 3-oxoacyl-[acyl-carrier-protein] synthase II: Desti_1038.
- 3-Oxodecanoyl-[acp] => (3R)-3-Hydroxydecanoyl-[acyl-carrier protein]. (3R)-3-Hydroxydecanoyl-[acyl-carrier protein] + NADP+ <=> 3-Oxodecanoyl-[acp] + NADPH (R04534, EC 1.1.1.100). Catalysed by 3-oxoacyl-[acyl-carrier protein] reductase: Desti_0759, Desti_1036, Desti_2825, Desti_3101.
- trans-Dec-2-enoyl-[acp] => Decanoyl-[acp]. Decanoyl-[acp] + NAD+ <=> trans-Dec-2-enoyl-[acp] + NADH + H+ (R04961, EC 1.3.1.9). Catalysed by enoyl-[acyl-carrier protein] reductase I: Desti_5204.
- trans-Dec-2-enoyl-[acp] => Decanoyl-[acp]. Decanoyl-[acp] + NADP+ <=> trans-Dec-2-enoyl-[acp] + NADPH + H+ (R04962, EC 1.3.1.10). Catalysed by enoyl-[acyl-carrier protein] reductase I: Desti_5204.
- Decanoyl-[acp] + Malonyl-[acyl-carrier protein] => 3-Oxododecanoyl-[acp]. Decanoyl-[acp] + Malonyl-[acyl-carrier protein] <=> 3-Oxododecanoyl-[acp] + CO2 + Acyl-carrier protein (R04963, EC 2.3.1.179). Catalysed by 3-oxoacyl-[acyl-carrier-protein] synthase II: Desti_1038.
- 3-Oxododecanoyl-[acp] => (3R)-3-Hydroxydodecanoyl-[acyl-carrier protein]. (3R)-3-Hydroxydodecanoyl-[acyl-carrier protein] + NADP+ <=> 3-Oxododecanoyl-[acp] + NADPH + H+ (R04964, EC 1.1.1.100). Catalysed by 3-oxoacyl-[acyl-carrier protein] reductase: Desti_0759, Desti_1036, Desti_2825, Desti_3101.
- trans-Dodec-2-enoyl-[acp] => Dodecanoyl-[acyl-carrier protein]. Dodecanoyl-[acyl-carrier protein] + NAD+ <=> trans-Dodec-2-enoyl-[acp] + NADH + H+ (R04724, EC 1.3.1.9). Catalysed by enoyl-[acyl-carrier protein] reductase I: Desti_5204.
- trans-Dodec-2-enoyl-[acp] => Dodecanoyl-[acyl-carrier protein]. Dodecanoyl-[acyl-carrier protein] + NADP+ <=> trans-Dodec-2-enoyl-[acp] + NADPH + H+ (R04725, EC 1.3.1.10). Catalysed by enoyl-[acyl-carrier protein] reductase I: Desti_5204.
- Dodecanoyl-[acyl-carrier protein] + Malonyl-[acyl-carrier protein] => 3-Oxotetradecanoyl-[acp]. Dodecanoyl-[acyl-carrier protein] + Malonyl-[acyl-carrier protein] <=> 3-Oxotetradecanoyl-[acp] + CO2 + Acyl-carrier protein (R04726, EC 2.3.1.179). Catalysed by 3-oxoacyl-[acyl-carrier-protein] synthase II: Desti_1038.
- 3-Oxotetradecanoyl-[acp] => (3R)-3-Hydroxytetradecanoyl-[acyl-carrier protein]. (3R)-3-Hydroxytetradecanoyl-[acyl-carrier protein] + NADP+ <=> 3-Oxotetradecanoyl-[acp] + NADPH + H+ (R04566, EC 1.1.1.100). Catalysed by 3-oxoacyl-[acyl-carrier protein] reductase: Desti_0759, Desti_1036, Desti_2825, Desti_3101.
- trans-Tetradec-2-enoyl-[acp] => Tetradecanoyl-[acp]. Tetradecanoyl-[acp] + NAD+ <=> trans-Tetradec-2-enoyl-[acp] + NADH + H+ (R04966, EC 1.3.1.9). Catalysed by enoyl-[acyl-carrier protein] reductase I: Desti_5204.
- trans-Tetradec-2-enoyl-[acp] => Tetradecanoyl-[acp]. Tetradecanoyl-[acp] + NADP+ <=> trans-Tetradec-2-enoyl-[acp] + NADPH + H+ (R04967, EC 1.3.1.10). Catalysed by enoyl-[acyl-carrier protein] reductase I: Desti_5204.
- Tetradecanoyl-[acp] + Malonyl-[acyl-carrier protein] => 3-Oxohexadecanoyl-[acp]. Tetradecanoyl-[acp] + Malonyl-[acyl-carrier protein] <=> 3-Oxohexadecanoyl-[acp] + CO2 + Acyl-carrier protein (R04968, EC 2.3.1.179). Catalysed by 3-oxoacyl-[acyl-carrier-protein] synthase II: Desti_1038.
- 3-Oxohexadecanoyl-[acp] => (3R)-3-Hydroxypalmitoyl-[acyl-carrier protein]. (3R)-3-Hydroxypalmitoyl-[acyl-carrier protein] + NADP+ <=> 3-Oxohexadecanoyl-[acp] + NADPH + H+ (R04543, EC 1.1.1.100). Catalysed by 3-oxoacyl-[acyl-carrier protein] reductase: Desti_0759, Desti_1036, Desti_2825, Desti_3101.
- trans-Hexadec-2-enoyl-[acp] => Hexadecanoyl-[acp]. Hexadecanoyl-[acp] + NAD+ <=> trans-Hexadec-2-enoyl-[acp] + NADH + H+ (R04969, EC 1.3.1.9). Catalysed by enoyl-[acyl-carrier protein] reductase I: Desti_5204.
- trans-Hexadec-2-enoyl-[acp] => Hexadecanoyl-[acp]. Hexadecanoyl-[acp] + NADP+ <=> trans-Hexadec-2-enoyl-[acp] + NADPH + H+ (R04970, EC 1.3.1.10). Catalysed by enoyl-[acyl-carrier protein] reductase I: Desti_5204.
- Acetyl-CoA => Malonyl-CoA. ATP + Acetyl-CoA + HCO3- <=> ADP + Orthophosphate + Malonyl-CoA (R00742, EC 6.4.1.2). Catalysed by acetyl-CoA carboxylase, biotin carboxylase subunit: Desti_2119.
- Malonyl-CoA => Malonyl-[acyl-carrier protein]. Malonyl-CoA + Acyl-carrier protein <=> CoA + Malonyl-[acyl-carrier protein] (R01626, EC 2.3.1.39). Catalysed by [acyl-carrier-protein] S-malonyltransferase: Desti_1035.
- Hexadecanoic acid => Palmitoyl-CoA. ATP + Hexadecanoic acid + CoA <=> AMP + Palmitoyl-CoA + Diphosphate (R01280, EC 6.2.1.3). Catalysed by long-chain-fatty-acid---CoA ligase: Desti_0353, Desti_0901, Desti_1366, Desti_1457, Desti_1808, Desti_2003, Desti_2479, Desti_2797, Desti_2892, Desti_3164, Desti_3693, Desti_4337, Desti_4648, Desti_4907.
- Hexadecanoyl-[acp] => 3-Oxostearoyl-[acp]. Hexadecanoyl-[acp] + Malonyl-[acyl-carrier protein] <=> 3-Oxostearoyl-[acp] + Acyl-carrier protein + CO2 (R07762, EC 2.3.1.179). Catalysed by 3-oxoacyl-[acyl-carrier-protein] synthase II: Desti_1038.
- 3-Oxostearoyl-[acp] => (3R)-3-Hydroxyoctadecanoyl-[acyl-carrier protein]. 3-Oxostearoyl-[acp] + NADPH + H+ <=> (3R)-3-Hydroxyoctadecanoyl-[acyl-carrier protein] + NADP+ (R07763, EC 1.1.1.100). Catalysed by 3-oxoacyl-[acyl-carrier protein] reductase: Desti_0759, Desti_1036, Desti_2825, Desti_3101.
- (2E)-Octadecenoyl-[acp] => Octadecanoyl-[acyl-carrier protein]. (2E)-Octadecenoyl-[acp] + NADH + H+ <=> Octadecanoyl-[acyl-carrier protein] + NAD+ (R07765, EC 1.3.1.9). Catalysed by enoyl-[acyl-carrier protein] reductase I: Desti_5204.

## Modules complete in this genome
- beta-Oxidation, acyl-CoA synthesis (M00086)
- beta-Oxidation (M00087)
